Exchange and demand reactions in Roseomonas gilardii
Subsystem of KBase model GCF_001941945.1, a genome-scale metabolic model of Roseomonas gilardii. It holds 125 reactions.

Boundary reactions, extracellular space, leaves the system: Gly-Gln; Amylotriose; BET; Gly-Cys; L-Aspartate; D-Mannitol; Ubiquinone-8; L-methionine R-oxide; Sulfoacetate; Deoxyguanosine; hexanesulfonate; Gly-Met; Taurine; Thymidine; Spermidine; Maltohexaose; L-Cysteate; Inosine; gly-asp-L; N-Acetyl-D-glucosamine; Fumarate; D-Glucarate; Deoxycytidine; Gly-Phe; Thyminose; Glycerol-3-phosphate; Isethionate; D-Methionine; Sorbitol; Hg2+; Sucrose; Maltose; Nitrite; MOPS; Ala-His; Adenosine; Ursin; Uridine; Cys-Gly; H2S2O3; L-Malate; L-Glutamine; Ala-Gln; L-Valine; Cd2+; D-Galacturonate; L-alanylglycine; Ala-Leu; BIOT; L-Methionine S-oxide; L-Glutamate; GLUM; L-Histidine; L-Arabinose; Pb; L-Methionine; Arsenate; CO2; Succinate; Gly-Tyr; (R)-3-Hydroxybutanoate; ala-L-asp-L; Gly-Leu; methanesulfonate; ala-L-glu-L; Nitrate; gly-glu-L; Cytidine; Deoxyadenosine; met-L-ala-L; Malonate; Glucuronate; ocdca; D-Mucic acid; Deoxyinosine; Palmitate; Xylose; L-Leucine; Ubiquinol-8; D-Ribose; Arsenite; gly-pro-L; Myristic acid; Glycerol; PPi; Putrescine; TRHL; L-Proline; 2-keto-3-deoxygluconate; Deoxyuridine; ethanesulfonate; Salicin; L-Isoleucine; Dulcose; D-Mannose; L-Lactate; XAN; 2-Oxoglutarate; HYXN; butanesulfonate; ala-L-Thr-L; Fe(III)dicitrate; gly-asn-L; Citrate; D-Fructose.
Boundary reactions, extracellular space, both ways: Ca2+; O2; H+; Sulfate; Mn2+; Cl-; fe3; K+; Co2+; Phosphate; Cu2+; Zn2+; Mg; D-Glucose; NH3; Na+; H2O.
Boundary reactions, cytosol, leaves the system: Biomass; glycogen(n-1); S-Adenosyl-4-methylthio-2-oxobutanoate.